GCA_001314995.1 (dienerlab/2026_strain_course): coenzyme A biosynthesis I (prokaryotic)
Organism: an organism or community that the file does not name
5 reactions and 3 genes.

reaction | equation | compartment | EC | gene rule | PMID
rxn09177_c0: (R)-4'-Phosphopantothenate:L-cysteine ligase | CTP + L-Cysteine + 4-phosphopantothenate → 2 H+ + PPi + CMP + (R)-4'-Phosphopantothenoyl-L-cysteine | cytosol | 6.3.2.5 | CP012938_1_1370 | -
rxn02341_c0: N-[(R)-4'-Phosphopantothenoyl]-L-cysteine carboxy-lyase | H+ + (R)-4'-Phosphopantothenoyl-L-cysteine → CO2 + Phosphopantetheine | cytosol | 4.1.1.36 | CP012938_1_1370 | -
rxn02175_c0: ATP:pantetheine-4'-phosphate adenylyltransferase | ATP + Phosphopantetheine ⇌ Dephospho-CoA + PPi | cytosol | 2.7.7.3 | CP012938_1_3001 | -
rxn00100_c0: ATP:dephospho-CoA 3'-phosphotransferase | ATP + Dephospho-CoA → H+ + ADP + CoA | cytosol | 2.7.1.24 | CP012938_1_4706 | -
rxn12512_c0: (R)-4'-Phosphopantothenate:L-cysteine ligase | ATP + L-Cysteine + 4-phosphopantothenate → 2 H+ + AMP + PPi + (R)-4'-Phosphopantothenoyl-L-cysteine | cytosol | 6.3.2.5 | CP012938_1_1370 | -

Genes: CP012938_1_4706, CP012938_1_3001, CP012938_1_1370